Path2Models BMID000000141226: Butanoate metabolism
Organism: Desulfovibrio aespoeensis (strain ATCC 700646 / DSM 10631 / Aspo-2)
11 reactions and 25 genes.
The model assigns no subsystems; reactions are grouped by the KEGG pathway of their KEGG reaction, so a group may be only a fragment of its pathway. Arrows are two-way because the pipeline did not curate directions.

1. ATP:butanoate 1-phosphotransferase, EC 2.7.2.7
   ATP + butyrate <=> butanoyl phosphate(2-) + ADP  (intracellular)
   Genes: Daes_0044 or MetaCyc_GH9Z_44_MONOMER

2. butanoyl-CoA:phosphate butanoyltransferase, EC 2.3.1.19
   CoA + butanoyl phosphate(2-) <=> butanoyl-CoA + phosphate  (intracellular)
   Genes: MetaCyc_GH9Z_43_MONOMER

3. butanal:NADP+ oxidoreductase (CoA-acylating), EC 1.2.1.10, 1.2.1.57
   H(+) + butanoyl-CoA + NADPH <=> butanal + CoA + NADP(+)  (intracellular)

4. R03545, EC 1.1.1.-
   H(+) + butanal + NADPH <=> butan-1-ol + NADP(+)  (intracellular)

5. Succinate:ubiquinone oxidoreductase, EC 1.3.5.1
   succinate(2-) + Ubiquinone <=> Ubiquinol + fumarate(2-)  (intracellular)
   Genes: Daes_2065 or Daes_2066 or Daes_2067

6. R03937, EC 4.2.1.-
   4 H(+) + H2O + trans-glutaconyl-CoA <=> 3 H(+) + 2-Hydroxyglutaryl-CoA  (intracellular)
   Genes: MetaCyc_GH9Z_1034_MONOMER

7. (S)-3-Hydroxybutanoyl-CoA hydro-lyase, EC 4.2.1.-, 4.2.1.116, 4.2.1.17, 4.2.1.55
   H2O + crotonoyl-CoA(4-) <=> (S)-3-hydroxybutanoyl-CoA(4-)  (intracellular)

8. pyruvate:pyruvate acetaldehydetransferase (decarboxylating), EC 2.2.1.6, 4.1.3.18
   H(+) + 2 pyruvate <=> CO(2) + 2-acetyllactate  (intracellular)
   Genes: Daes_0042 or Daes_1695 or Daes_1696 or Daes_1774 or Daes_1775 or MetaCyc_GH9Z_42_MONOMER or MetaCyc_GH9Z_1728_MONOMER or MetaCyc_GH9Z_1806_MONOMER or MetaCyc_GH9Z_1807_MONOMER

9. 2-Acetolactate carboxy-lyase, EC 4.1.1.5
   H(+) + 2-acetyllactate <=> CO(2) + (R)-acetoin  (intracellular)
   Genes: Daes_0352 or Daes_3059 or MetaCyc_GH9Z_355_MONOMER or MetaCyc_GH9Z_3117_MONOMER

10. pyruvate:ferredoxin 2-oxidoreductase (CoA-acetylating), EC 1.2.7.-, 1.2.7.1
   H(+) + CO(2) + reduced ferredoxin + acetyl-CoA(4-) <=> CoA + oxidized ferredoxin + pyruvate  (intracellular)
   Genes: Daes_2165 or Daes_1068 or Daes_1384 or MetaCyc_GH9Z_1084_MONOMER or MetaCyc_GH9Z_1410_MONOMER

11. Acetyl-CoA:formate C-acetyltransferase, EC 1.97.1.4, 2.3.1.54
   CoA + pyruvate <=> acetyl-CoA(4-) + formate  (intracellular)
   Genes: Daes_2165

Genes: Daes_0042, Daes_1695, Daes_1696, Daes_1774, Daes_1775, MetaCyc_GH9Z_42_MONOMER, MetaCyc_GH9Z_1728_MONOMER, MetaCyc_GH9Z_1806_MONOMER, MetaCyc_GH9Z_1807_MONOMER, Daes_0044, MetaCyc_GH9Z_44_MONOMER, Daes_0352, Daes_3059, MetaCyc_GH9Z_355_MONOMER, MetaCyc_GH9Z_3117_MONOMER, Daes_2165, Daes_1068, Daes_1384, MetaCyc_GH9Z_1084_MONOMER, MetaCyc_GH9Z_1410_MONOMER, Daes_2065, Daes_2066, Daes_2067, MetaCyc_GH9Z_1034_MONOMER, MetaCyc_GH9Z_43_MONOMER